# Biosynthesis of amino acids - Sphingomonas sp. gentR
KEGG pathway spge01230
Organism: Sphingomonas sp. gentR
Projected from a reference pathway through KEGG orthologs, so not all of it need apply to this organism.
Only part of this genome's gene assignments is listed here.
Class: Pathway map

Reactions:
(2S,4S)-4-Hydroxy-2,3,4,5-tetrahydrodipicolinate => 2,3,4,5-Tetrahydrodipicolinate. 2,3,4,5-Tetrahydrodipicolinate + NAD+ + H2O <=> (2S,4S)-4-Hydroxy-2,3,4,5-tetrahydrodipicolinate + NADH + H+ (R04198, EC 1.17.1.8). Catalysed by 4-hydroxy-tetrahydrodipicolinate reductase: dapB (V3I01_13625).
(2S,4S)-4-Hydroxy-2,3,4,5-tetrahydrodipicolinate => 2,3,4,5-Tetrahydrodipicolinate. 2,3,4,5-Tetrahydrodipicolinate + NADP+ + H2O <=> (2S,4S)-4-Hydroxy-2,3,4,5-tetrahydrodipicolinate + NADPH + H+ (R04199, EC 1.17.1.8). Catalysed by 4-hydroxy-tetrahydrodipicolinate reductase: dapB.
2,3,4,5-Tetrahydrodipicolinate => N-Succinyl-2-L-amino-6-oxoheptanedioate. Succinyl-CoA + 2,3,4,5-Tetrahydrodipicolinate + H2O <=> CoA + N-Succinyl-2-L-amino-6-oxoheptanedioate (R04365, EC 2.3.1.117). Catalysed by 2,3,4,5-tetrahydropyridine-2,6-dicarboxylate N-succinyltransferase: dapD (V3I01_01530).
L-Cystathionine => L-Homocysteine. L-Cystathionine + H2O <=> L-Homocysteine + Ammonia + Pyruvate (R01286, EC 4.4.1.13). Catalysed by cysteine-S-conjugate beta-lyase: metC (V3I01_14570).
N-Acetyl-L-glutamate => N-Acetyl-L-glutamate 5-phosphate. ATP + N-Acetyl-L-glutamate <=> ADP + N-Acetyl-L-glutamate 5-phosphate (R02649, EC 2.7.2.8). Catalysed by acetylglutamate kinase: argB (V3I01_17450).
N-Acetyl-L-citrulline => L-Citrulline. N-Acetyl-L-citrulline + H2O <=> Acetate + L-Citrulline (R09107, EC 3.5.1.16). Catalysed by acetylornithine deacetylase: argE (V3I01_02660).
2-Dehydro-3-deoxy-D-arabino-heptonate 7-phosphate => 3-Dehydroquinate. 2-Dehydro-3-deoxy-D-arabino-heptonate 7-phosphate <=> 3-Dehydroquinate + Orthophosphate (R03083, EC 4.2.3.4). Catalysed by 3-dehydroquinate synthase: aroB (V3I01_08880).
3-Phospho-D-glycerate <=> 2-Phospho-D-glycerate. 2-Phospho-D-glycerate <=> 3-Phospho-D-glycerate (R01518, EC 5.4.2.11). Catalysed by 2,3-bisphosphoglycerate-dependent phosphoglycerate mutase: gpmA (V3I01_00865).
Phosphoenolpyruvate => Pyruvate. ATP + Pyruvate <=> ADP + Phosphoenolpyruvate (R00200, EC 2.7.1.40). Catalysed by pyruvate kinase: pyk (V3I01_13785).
L-Methionine => S-Adenosyl-L-methionine. Orthophosphate + Diphosphate + S-Adenosyl-L-methionine <=> ATP + L-Methionine + H2O (R00177, EC 2.5.1.6). Catalysed by S-adenosylmethionine synthetase: metK (V3I01_14785).
N-Acetylornithine => L-Ornithine. N-Acetylornithine + H2O <=> Acetate + L-Ornithine (R00669, EC 3.5.1.16). Catalysed by acetylornithine deacetylase: argE.
Phenylpyruvate => L-Phenylalanine. L-Phenylalanine + 2-Oxoglutarate <=> Phenylpyruvate + L-Glutamate (R00694, EC 2.6.1.9). Catalysed by histidinol-phosphate aminotransferase: hisC (V3I01_16625).
3-(4-Hydroxyphenyl)pyruvate => L-Tyrosine. L-Tyrosine + 2-Oxoglutarate <=> 3-(4-Hydroxyphenyl)pyruvate + L-Glutamate (R00734, EC 2.6.1.9). Catalysed by histidinol-phosphate aminotransferase: hisC.
3-(Imidazol-4-yl)-2-oxopropyl phosphate => L-Histidinol phosphate. L-Histidinol phosphate + 2-Oxoglutarate <=> 3-(Imidazol-4-yl)-2-oxopropyl phosphate + L-Glutamate (R03243, EC 2.6.1.9). Catalysed by histidinol-phosphate aminotransferase: hisC.
L-Glutamine => L-Glutamate. 2 L-Glutamate + NADP+ <=> L-Glutamine + 2-Oxoglutarate + NADPH + H+ (R00114, EC 1.4.1.13). Catalysed by glutamate synthase (NADPH) large chain: gltB (V3I01_00250).
